GCF_002814255.1 (pascalaldo/bigg_models_data): Phenylalanine, tyrosine and tryptophan biosynthesis
Organism: an organism or community that the file does not name
3 reactions and 3 genes.
The model file names no subsystems; reactions are grouped by the subsystem or pathway that their identifiers have in BiGG, VMH, KEGG or MetaCyc, so a group may be only a fragment of its pathway.

reaction | equation | compartment | EC | gene rule | PMID
ANS2: Anthranilate synthase 2 | Chorismate + Ammonium => Anthranilate + H2O + H+ + Pyruvate | cytosol | 4.1.3.27 | CLOINNGCF_002814255_11485 and CLOINNGCF_002814255_11490 | -
ARNO | L-Arogenate + NAD+ => CO2 + H+ + NADH + L-Tyrosine | cytosol | - | CLOINNGCF_002814255_14945 | -
C4HP | 3-(4-Hydroxyphenyl)pyruvate + H+ <=> 4-Hydroxyphenylacetaldehyde + CO2 | cytosol | - | - | -